Cofactor and Prosthetic Group Biosynthesis in Limosilactobacillus reuteri
Subsystem of Lreu_LR6 (Lactobacillus_reuteri_MM41A_GEM), a genome-scale metabolic model of Limosilactobacillus reuteri. It holds 91 reactions and 94 genes.
The model file names no subsystems; reactions are grouped by the subsystem or pathway that their identifiers have in BiGG, VMH, KEGG or MetaCyc, so a group may be only a fragment of its pathway.

1. 5'-deoxyadenosine nuclosidase
   5'-Deoxyadenosine + H2O → 5'-deoxyribose + Adenine  (cytosol)
   Genes: DKZ32_00370

2. S-adenosylmethione:2-demthylmenaquinole methyltransferase (menaquinone 8), EC 2.1.1.163
   2-Demethylmenaquinol 8 + S-Adenosyl-L-methionine → S-Adenosyl-L-homocysteine + H+ + Menaquinol 8  (cytosol)
   Genes: DKZ32_06140

3. S-adenosylmethione:2-demethylmenaquinone methyltransferase
   2-Demethylmenaquinone 8 + S-Adenosyl-L-methionine → S-Adenosyl-L-homocysteine + H+ + Menaquinone 8  (cytosol)
   Genes: DKZ32_06140

4. Cobinamide adenyltransferase, EC 2.5.1.17
   ATP + Cobinamide + H2O ⇌ Adenosyl cobinamide + Phosphate + Diphosphate  (cytosol)
   Genes: DKZ32_01880 or LAR_RS09150_missing

5. cob(I)alamin adenosyltransferase, EC 2.5.1.17
   ATP + Cob(I)alamin + H+ ⇌ Cobamide coenzyme + Inorganic triphosphate  (cytosol)
   Genes: DKZ32_01880 or LAR_RS09150_missing

6. 4-(cytidine 5'-diphospho)-2-C-methyl-D-erythritol kinase, EC 2.7.1.148
   4-(cytidine 5'-diphospho)-2-C-methyl-D-erythritol + ATP → 2-phospho-4-(cytidine 5'-diphospho)-2-C-methyl-D-erythritol + ADP + H+  (cytosol)
   Genes: DKZ32_03610

7. 3,4-Dihydroxy-2-butanone-4-phosphate synthase, EC 4.1.99.12
   D-Ribulose 5-phosphate → 3,4-dihydroxy-2-butanone 4-phosphate + Formate + H+  (cytosol)
   Genes: DKZ32_06380

8. Riboflavin synthase, EC 2.5.1.78, 2.5.1.9
   4-(1-D-Ribitylamino)-5-aminouracil + 3,4-dihydroxy-2-butanone 4-phosphate → 6,7-Dimethyl-8-(1-D-ribityl)lumazine + 2 H2O + Phosphate  (cytosol)
   Genes: DKZ32_06375 or DKZ32_06385

9. Riboflavin synthase, EC 2.5.1.9
   2 6,7-Dimethyl-8-(1-D-ribityl)lumazine → 4-(1-D-Ribitylamino)-5-aminouracil + Riboflavin  (cytosol)
   Genes: DKZ32_06385 or DKZ32_06375

10. flavin reductase, EC 1.5.1.30, 1.5.1.41
   H+ + NADPH + Riboflavin → NADP+ + Reduced riboflavin  (cytosol)
   Genes: DKZ32_06930

11. Riboflavin kinase, EC 2.7.1.26
   ATP + Riboflavin → ADP + FMN + H+  (cytosol)
   Genes: lp_0850_missing or DKZ32_00615

12. FMN adenylyltransferase, EC 2.7.7.2
   ATP + FMN + H+ → FAD + Diphosphate  (cytosol)
   Genes: DKZ32_00615 or lp_0850_missing

13. 1,4-dihydroxy-2-napthoyl-CoA synthase
   H+ + O-Succinylbenzoyl-CoA → 1,4-dihydroxy-2-napthoyl-CoA + H2O  (cytosol)
   Genes: DKZ32_04590

14. Dihydropteroate synthase, EC 2.5.1.15
   4-Aminobenzoate + 6-hydroxymethyl-dihydropterin pyrophosphate → Dihydropteroate + Diphosphate  (cytosol)
   Genes: DKZ32_01210

15. Dihydrofolate synthase, EC 6.3.2.12, 6.3.2.17
   ATP + Dihydropteroate + L-Glutamate → ADP + 7,8-Dihydrofolate + H+ + Phosphate  (cytosol)
   Genes: (lp_3296_missing or DKZ32_02665) or (LAR_RS06850_missing or DKZ32_02665)

16. dihydrofolate reductase, EC 1.5.1.3
   7,8-Dihydrofolate + H+ + NADPH ⇌ NADP+ + 5,6,7,8-Tetrahydrofolate  (cytosol)
   Genes: DKZ32_07895

17. 2-dehydropantoate 2-reductase, EC 1.1.1.169
   2-Dehydropantoate + H+ + NADPH ⇌ NADP+ + (R)-Pantoate  (cytosol)
   Genes: ((DKZ32_07355 or (LLMG_RS06475_missing or DKZ32_07355)) or (lp_2532_missing or DKZ32_07355)) or (DKZ32_07355 or LAR_RS01835_missing)

18. 1-Deoxy-D-xylulose kinase, EC 2.7.1.-
   ATP + 1-deoxy-D-xylulose → ADP + 1-deoxy-D-xylulose 5-phosphate + H+  (cytosol)
   Genes: DKZ32_02945

19. thiazole phosphate synthesis
   ATP + L-Cysteine + 1-deoxy-D-xylulose 5-phosphate + L-Tyrosine → 4-Hydroxy-benzyl alcohol + 4-Methyl-5-(2-phosphoethyl)-thiazole + L-Alanine + AMP + CO2 + H2O + H+ + Diphosphate  (cytosol)
   Genes: DKZ32_04725

20. Thiamine-phosphate diphosphorylase, EC 2.5.1.3
   2-Methyl-4-amino-5-hydroxymethylpyrimidine diphosphate + 4-Methyl-5-(2-phosphoethyl)-thiazole + H+ → Diphosphate + Thiamin monophosphate  (cytosol)
   Genes: DKZ32_08280

21. Alanine transaminase
   L-Alanine + Pyridoxal 5'-phosphate → Pyridoxamine 5'-phosphate + Pyruvate  (cytosol)
   Genes: b0870_missing or DKZ32_01120

22. 1-deoxy-D-xylulose 5-phosphate synthase, EC 2.2.1.7
   Glyceraldehyde 3-phosphate + H+ + Pyruvate → CO2 + 1-deoxy-D-xylulose 5-phosphate  (cytosol)
   Genes: LAR_RS05685_missing or DKZ32_05995

23. Thiazole phosphate synthesis
   ATP + Dehydroglycine + 1-deoxy-D-xylulose 5-phosphate + H+ + IscS with bound sulfur + NADPH → 4-Methyl-5-(2-phosphoethyl)-thiazole + AMP + CO2 + 2 H2O + IscS sulfur acceptor protein + NADP+ + Diphosphate  (cytosol)
   Genes: DKZ32_04220 and b3990_missing and DKZ32_02700 and DKZ32_00365 and b4407_missing

24. ISC Cysteine desulfuration
   L-Cysteine + IscS sulfur acceptor protein → L-Alanine + IscS with bound sulfur  (cytosol)
   Genes: DKZ32_00365

25. ISC [2Fe-2S] regeneration
   [2Fe-1S] desulfurated iron-sulfur cluster + IscS with bound sulfur + IscU scaffold protein → 4 H+ + IscS sulfur acceptor protein + IscU with bound [2Fe-2S] cluster  (cytosol)
   Genes: b2529_missing and DKZ32_00365

26. ISC [2Fe-2S] Synthesis II
   FADH2 + 2 Fe2+ + 2 IscS with bound sulfur + IscU with bound [2Fe-2S] cluster → FAD + 6 H+ + 2 IscS sulfur acceptor protein + IscU with two bound [2Fe-2S] clusters  (cytosol)
   Genes: DKZ32_00365 and b2529_missing

27. ISC [2Fe-2S] Synthesis
   FADH2 + 2 Fe2+ + 2 IscS with bound sulfur + IscU scaffold protein → FAD + 6 H+ + 2 IscS sulfur acceptor protein + IscU with bound [2Fe-2S] cluster  (cytosol)
   Genes: DKZ32_00365 and b2529_missing

28. MoaD sulfuration (nadh, assumed)
   IscS with bound sulfur + MoaD Protein with bound AMP + NADH → AMP + IscS sulfur acceptor protein + MoaD Protein with thiocarboxylate + NAD+  (cytosol)
   Genes: b0784_missing and DKZ32_00365

29. Erythrose 4-phosphate dehydrogenase, EC 1.2.1.72
   D-Erythrose 4-phosphate + H2O + NAD+ ⇌ 4-Phospho-D-erythronate + 2 H+ + NADH  (cytosol)
   Genes: b2927_missing or DKZ32_08570

30. Formaldehyde dehydrogenase, EC 1.1.1.-, 1.1.1.284
   Hydroxymethylglutathione + NAD+ ⇌ S-Formylglutathione + H+ + NADH  (cytosol)
   Genes: DKZ32_04925

31. Ferrochelatase, EC 4.99.1.1
   Fe2+ + Protoporphyrin → 2 H+ + Protoheme  (cytosol)
   Genes: b2431_missing or DKZ32_04780 or b1019_missing

32. GDP diphosphokinase, EC 2.7.6.5
   ATP + GDP → AMP + H+ + Guanosine 3',5'-bis(diphosphate)  (cytosol)
   Genes: b2784_missing or DKZ32_07975

33. Guanosine-3',5'-bis(diphosphate) 3'-diphosphatase, EC 3.1.7.2
   H2O + Guanosine 3',5'-bis(diphosphate) → GDP + Diphosphate  (cytosol)
   Genes: DKZ32_07975

34. gamma-glutamylcysteine synthetase, EC 6.3.2.2
   ATP [cytosol] + L-Cysteine [cytosol] + L-Glutamate [cytosol] → ADP [cytosol] + gamma-L-Glutamyl-L-cysteine [default] + H+ [cytosol] + Phosphate [cytosol]
   Genes: DKZ32_06550 or lp_2324_missing

35. glutathione synthase, EC 6.3.2.3
   ATP [cytosol] + gamma-L-Glutamyl-L-cysteine [default] + Glycine [cytosol] → ADP [cytosol] + Reduced glutathione [default] + H+ [cytosol] + Phosphate [cytosol]
   Genes: DKZ32_06550

36. Glutamyl tRNA synthetase, EC 6.1.1, 6.1.1.17, 6.1.1.24
   ATP + L-Glutamate + TRNA (Glu) → AMP + L-Glutamyl-tRNA(Glu) + H+ + Diphosphate  (cytosol)
   Genes: DKZ32_06900

37. GTP cyclohydrolase I, EC 3.5.4.16
   GTP + H2O → 2-Amino-4-hydroxy-6-(erythro-1,2,3-trihydroxypropyl)dihydropteridine triphosphate + Formate + H+  (cytosol)
   Genes: DKZ32_01195

38. Dihydroneopterin triphosphate pyrophosphatase, EC 3.6.1.67
   2-Amino-4-hydroxy-6-(erythro-1,2,3-trihydroxypropyl)dihydropteridine triphosphate [cytosol] + H2O [cytosol] → Dihydroneopterin monophosphate [default] + Diphosphate [cytosol]
   Genes: DKZ32_01205

39. GTP cyclohydrolase II (25drapp), EC 3.5.4.25
   GTP + 3 H2O → 2,5-Diamino-6-(ribosylamino)-4-(3H)-pyrimidinone 5'-phosphate + Formate + 2 H+ + Diphosphate  (cytosol)
   Genes: DKZ32_06380

40. Diaminohydroxyphosphoribosylaminopryrimidine deaminase (25drapp), EC 3.5.4.26
   2,5-Diamino-6-(ribosylamino)-4-(3H)-pyrimidinone 5'-phosphate + H2O + H+ → 5-Amino-6-(5'-phosphoribosylamino)uracil + Ammonium  (cytosol)
   Genes: DKZ32_06370

41. 5-amino-6-(5-phosphoribosylamino)uracil reductase, EC 1.1.1.193
   5-Amino-6-(5'-phosphoribosylamino)uracil + H+ + NADPH → 5-Amino-6-(5'-phosphoribitylamino)uracil + NADP+  (cytosol)
   Genes: DKZ32_06370

42. GTP diphosphokinase, EC 2.7.6.5
   ATP + GTP → AMP + Guanosine 3'-diphosphate 5'-triphosphate + H+  (cytosol)
   Genes: (lp_0293_missing or DKZ32_09035 or DKZ32_07975) or (DKZ32_06530 or DKZ32_09035 or DKZ32_07975)

43. Guanosine 3'-diphosphate 5'-triphosphate 3'-diphosphatase, EC 3.1.7.2
   Guanosine 3'-diphosphate 5'-triphosphate + H2O → GTP + Diphosphate  (cytosol)
   Genes: DKZ32_07975

44. Hydroxyethylthiazole kinase, EC 2.7.1.50
   4-Methyl-5-(2-hydroxyethyl)-thiazole + ATP → 4-Methyl-5-(2-phosphoethyl)-thiazole + ADP + H+  (cytosol)
   Genes: DKZ32_08290

45. Hydroxymethylpyrimidine kinase (ATP), EC 2.7.1.49
   4-Amino-5-hydroxymethyl-2-methylpyrimidine + ATP → 4-Amino-2-methyl-5-phosphomethylpyrimidine + ADP + H+  (cytosol)
   Genes: (LLMG_RS02355_missing or DKZ32_08285) or (DKZ32_08285 or b2418_missing)

46. Phosphomethylpyrimidine kinase, EC 2.7.4.7
   4-Amino-2-methyl-5-phosphomethylpyrimidine + ATP → 2-Methyl-4-amino-5-hydroxymethylpyrimidine diphosphate + ADP  (cytosol)
   Genes: LLMG_RS02355_missing or DKZ32_08285

47. Isopentenyl-diphosphate D-isomerase, EC 5.3.3.2
   Isopentenyl diphosphate ⇌ Dimethylallyl diphosphate  (cytosol)
   Genes: DKZ32_04890

48. Dimethylallyltranstransferase, EC 2.5.1.1
   Dimethylallyl diphosphate + Isopentenyl diphosphate → Geranyl diphosphate + Diphosphate  (cytosol)
   Genes: DKZ32_01355 or DKZ32_06130

49. Geranyltranstransferase, EC 2.5.1.10
   Geranyl diphosphate + Isopentenyl diphosphate → Farnesyl diphosphate + Diphosphate  (cytosol)
   Genes: DKZ32_01355 or DKZ32_06130

50. Octaprenyl pyrophosphate synthase, EC 2.5.1.90
   Farnesyl diphosphate + 5 Isopentenyl diphosphate → All-trans-Octaprenyl diphosphate + 5 Diphosphate  (cytosol)
   Genes: DKZ32_06130

51. Undecaprenyl diphosphate synthase, EC 2.5.1.-, 2.5.1.31
   Farnesyl diphosphate + 8 Isopentenyl diphosphate → 8 Diphosphate + Undecaprenyl diphosphate  (cytosol)
   Genes: ((LLMG_RS05635_missing and DKZ32_00555) or (DKZ32_06130 and lp_1134_missing and DKZ32_00555)) or (DKZ32_06130 or DKZ32_00555 or DKZ32_01355)

52. Lipoate-ATP adenylate transferase, EC 2.7.7.63, 6.3.1.20
   ATP + Lipoate → Lipoyl-AMP + Diphosphate  (cytosol)
   Genes: DKZ32_08765

53. Lipoyl-adenylate protein ligase
   Lipoyl-AMP → AMP + Lipoate (protein bound)  (cytosol)
   Genes: DKZ32_08765

54. Molybdenum cofactor synthase
   2 H+ + Molybdate + Adenylated molybdopterin → AMP + Copper + H2O + Molybdenum cofactor  (cytosol)
   Genes: DKZ32_04230

55. Bis-molybdenum cofactor synthase
   Molybdenum cofactor + Adenylated molybdopterin → AMP + Bis-molybdenum cofactor + Copper  (cytosol)
   Genes: DKZ32_04230

56. molybdopterin synthase
   2 MPT synthase sulfurylated small subunit MoaD SH [default] + Precursor Z in molybdenum cofactor biosynthesis [default] + H2O [cytosol] → 2 MPT synthase small subunit MoaD [default] + 3 H+ [cytosol] + molybdopterin [default]
   Genes: lp_1479_missing and DKZ32_07500

57. NAD diphosphatase, EC 3.6.1.22, 3.6.1.9
   H2O + NAD+ → AMP + 2 H+ + NMN  (cytosol)
   Genes: b3996_missing or DKZ32_00845

58. Nicotinamide-nucleotide adenylyltransferase, EC 2.7.7.1, 2.7.7.18
   ATP + H+ + NMN → NAD+ + Diphosphate  (cytosol)
   Genes: (LLMG_RS01240_missing or DKZ32_03100) or (b4390_missing or DKZ32_03100)

59. NAD kinase, EC 2.7.1.23
   ATP + NAD+ → ADP + H+ + NADP+  (cytosol)
   Genes: DKZ32_09030

60. NAD synthase (nh3), EC 6.3.1.5, 6.3.5.1
   ATP + Deamino-NAD+ + Ammonium → AMP + H+ + NAD+ + Diphosphate  (cytosol)
   Genes: DKZ32_07085

61. Nicotinate-nucleotide dimethylbenzimidazole phosphoribosyltransferase, EC 2.4.2.21
   5,6-Dimethylbenzimidazole + Nicotinate D-ribonucleotide → N1-(5-Phospho-alpha-D-ribosyl)-5,6-dimethylbenzimidazole + H+ + Nicotinate  (cytosol)
   Genes: DKZ32_09755

62. Naphthoate synthase, EC 4.1.3.36
   O-Succinylbenzoyl-CoA → CoA + 1,4-Dihydroxy-2-naphthoate  (cytosol)
   Genes: DKZ32_04590

63. Octanoate non-lipoylated apo domain ligase
   ATP + H+ + Octanoate (n-C8:0) → AMP + Octanoate (protein bound) + Diphosphate  (cytosol)
   Genes: DKZ32_08765

64. 3-Oxo-glutaryl-[ACP] methyl ester synthase
   H+ + Malonyl acyl carrier protein + Malonyl-CoA methyl ester → CO2 + CoA + 3-Oxo-glutaryl-[acyl-carrier protein] methyl ester  (cytosol)
   Genes: DKZ32_05950

65. 3-Oxo-glutaryl-[ACP] methyl ester reductase
   H+ + NADPH + 3-Oxo-glutaryl-[acyl-carrier protein] methyl ester → 3-Hydroxyglutaryl-[acyl-carrier protein] methyl ester + NADP+  (cytosol)
   Genes: DKZ32_05935

66. 3-Oxo-glutaryl-[ACP] methyl ester dehydratase, EC 4.2.1.59
   3-Hydroxyglutaryl-[acyl-carrier protein] methyl ester → Enoylglutaryl-[acyl-carrier protein] methyl ester + H2O  (cytosol)
   Genes: DKZ32_05920

67. Enoylglutaryl-[ACP] methyl ester reductase, EC 1.3.1.10
   Enoylglutaryl-[acyl-carrier protein] methyl ester + H+ + NADPH → Glutaryl-[acyl-carrier protein] methyl ester + NADP+  (cytosol)
   Genes: DKZ32_05900

68. 2-Octaprenyl-6-methoxy-benzoquinol methylase, EC 2.1.1.201
   2-Octaprenyl-6-methoxy-1,4-benzoquinol + S-Adenosyl-L-methionine → 2-Octaprenyl-3-methyl-6-methoxy- 1,4-benzoquinol + S-Adenosyl-L-homocysteine + H+  (cytosol)
   Genes: DKZ32_06140

69. 3-Oxo-pimeloyl-[ACP] methyl ester reductase
   H+ + NADPH + 3-Oxo-pimeloyl-[acyl-carrier protein] methyl ester → 3-Hydroxypimeloyl-[acyl-carrier protein] methyl ester + NADP+  (cytosol)
   Genes: DKZ32_05935

70. 3-Oxo-pimeloyl-[ACP] methyl ester dehydratase, EC 4.2.1.59
   3-Hydroxypimeloyl-[acyl-carrier protein] methyl ester → Enoylpimeloyl-[acyl-carrier protein] methyl ester + H2O  (cytosol)
   Genes: DKZ32_05920

71. Enoylpimeloyl-[ACP] methyl ester reductase, EC 1.3.1.10
   Enoylpimeloyl-[acyl-carrier protein] methyl ester + H+ + NADPH → NADP+ + Pimeloyl-[acyl-carrier protein] methyl ester  (cytosol)
   Genes: DKZ32_05900

72. Pantothenate kinase, EC 2.7.1.33
   ATP + (R)-Pantothenate → D-4'-Phosphopantothenate + ADP + H+  (cytosol)
   Genes: DKZ32_06240

73. Phosphopantothenate-cysteine ligase, EC 6.3.2.5
   D-4'-Phosphopantothenate + CTP + L-Cysteine → N-((R)-4-Phosphopantothenoyl)-L-cysteine + CMP + H+ + Diphosphate  (cytosol)
   Genes: DKZ32_01390

74. Phosphopantothenoylcysteine decarboxylase, EC 4.1.1.36
   N-((R)-4-Phosphopantothenoyl)-L-cysteine + H+ → CO2 + Pantetheine 4'-phosphate  (cytosol)
   Genes: DKZ32_01390

75. Pantetheine-phosphate adenylyltransferase, EC 2.7.7.3
   ATP + H+ + Pantetheine 4'-phosphate ⇌ Dephospho-CoA + Diphosphate  (cytosol)
   Genes: DKZ32_02580

76. Dephospho-CoA kinase, EC 2.7.1.24
   ATP + Dephospho-CoA → ADP + CoA + H+  (cytosol)
   Genes: DKZ32_03150

77. Triphosphoribosyl-dephospho-CoA synthase, EC 2.4.2.52
   ATP + Dephospho-CoA → 2'-(5''-triphosphoribosyl)-3'-dephospho-CoA + Adenine  (cytosol)
   Genes: DKZ32_04690

78. pyridoxal kinase (Pyridoxamine), EC 2.7.1.35
   ATP + Pyridoxamine → ADP + H+ + Pyridoxamine 5'-phosphate  (cytosol)
   Genes: DKZ32_08285

79. uroporphyrinogen-III synthase, EC 4.2.1.75
   Hydroxymethylbilane → H2O + Uroporphyrinogen III  (cytosol)
   Genes: DKZ32_09760

80. Tungsten pterin cofactor synthase
   2 H+ + Adenylated molybdopterin + Tungstate → AMP + Copper + H2O + Tungsten binding cofactor  (cytosol)
   Genes: DKZ32_04230

81. Tungsten bispterin cofactor synthase
   Adenylated molybdopterin + Tungsten binding cofactor → AMP + Tungsten bispterin cofactor + Copper  (cytosol)
   Genes: DKZ32_04230

82. D-alanine transaminase
   D-Alanine + Pyridoxal 5'-phosphate → Pyridoxamine 5'-phosphate + Pyruvate  (cytosol)
   Genes: DKZ32_01120 or b0870_missing

83. pyridoxal kinase (Pyridoxal), EC 2.7.1.35
   ATP + Pyridoxal → ADP + H+ + Pyridoxal 5'-phosphate  (cytosol)
   Genes: DKZ32_08285

84. Pyridoxal 5-phosphate phosphatase, EC 3.1.3.74
   H2O + Pyridoxal 5'-phosphate → Phosphate + Pyridoxal  (cytosol)
   Genes: b0766_missing or b0446_missing or b3826_missing or DKZ32_09300

85. SUF [2Fe-2S] regeneration
   [2Fe-1S] desulfurated iron-sulfur cluster + ATP + H2O + SufBCD scaffold complex + SufSE with bound sulfur → ADP + 5 H+ + Phosphate + SufBCD with bound [2Fe-2S] cluster + SufSE sulfur acceptor complex  (cytosol)
   Genes: b1681_missing and b1679_missing and DKZ32_04625 and DKZ32_04615 and DKZ32_04635

86. SUF [2Fe-2S] Synthesis II
   ATP + FADH2 + 2 Fe2+ + H2O + SufBCD with bound [2Fe-2S] cluster + 2 SufSE with bound sulfur → ADP + FAD + 7 H+ + Phosphate + SufBCD with two bound [2Fe-2S] clusters + 2 SufSE sulfur acceptor complex  (cytosol)
   Genes: DKZ32_04615 and DKZ32_04635 and DKZ32_04625 and b1681_missing and b1679_missing

87. SUF [4Fe-4S] Reduction
   FADH2 + 2 H+ + SufBCD with two bound [2Fe-2S] clusters → FAD + SufBCD with bound [4Fe-4S] cluster  (cytosol)
   Genes: b1681_missing and DKZ32_04615 and DKZ32_04635

88. SUF [4Fe-4S] Transfer
   4 H+ + SufBCD with bound [4Fe-4S] cluster → [4Fe-4S] iron-sulfur cluster + SufBCD scaffold complex  (cytosol)
   Genes: b1684_missing and DKZ32_04615 and b1681_missing and DKZ32_04635

89. SUF [2Fe-2S] Synthesis
   ATP + FADH2 + 2 Fe2+ + H2O + SufBCD scaffold complex + 2 SufSE with bound sulfur → ADP + FAD + 7 H+ + Phosphate + SufBCD with bound [2Fe-2S] cluster + 2 SufSE sulfur acceptor complex  (cytosol)
   Genes: DKZ32_04615 and DKZ32_04635 and DKZ32_04625 and b1681_missing and b1679_missing

90. SUF [2Fe-2S] Transfer
   4 H+ + SufBCD with bound [2Fe-2S] cluster → [2Fe-2S] iron-sulfur cluster + SufBCD scaffold complex  (cytosol)
   Genes: b1684_missing and DKZ32_04615 and b1681_missing and DKZ32_04635

91. SUF Cysteine desulfuration
   L-Cysteine + SufSE sulfur acceptor complex → L-Alanine + SufSE with bound sulfur  (cytosol)
   Genes: DKZ32_04625 and b1679_missing